AGORA2 Erysipelotrichaceae bacterium 5 2 54FAA: genome-scale metabolic model of Erysipelotrichaceae bacterium 5 2 54FAA (version 2.01)
AGORA2 reconstructs the metabolism of human-associated microbes: drafts from KBase/ModelSEED refined with the DEMETER pipeline (Heinken et al. 2023, PMID 36658342).

The model has 927 reactions, 877 metabolites and 613 genes. Metabolites by compartment: cytosol 785, extracellular space 92.

Subsystems (reactions, genes):
- Glycerophospholipid metabolism: 137, 15
- Fatty acid synthesis: 100, 9
- Exchange/demand reaction: 99, 111
- Transport, extracellular: 92, 106
- Nucleotide interconversion: 59, 28
- Cell wall biosynthesis: 36, 23
- Glycolysis/gluconeogenesis: 30, 32
- Pyrimidine synthesis: 24, 19
- Valine, leucine, and isoleucine metabolism: 22, 14
- Peptide metabolism: 18, 5
- Pentose phosphate pathway: 16, 30
- Pyruvate metabolism: 15, 22
- Methionine and cysteine metabolism: 15, 14
- Glycine, serine, alanine, and threonine metabolism: 13, 16
- Terpenoid backbone biosynthesis: 13, 9
- Aminosugar metabolism: 12, 17
- Histidine metabolism: 12, 11
- Purine synthesis: 11, 11
- Starch and sucrose metabolism: 11, 9
- Phenylalanine metabolism: 11, 11
- Pyrimidine catabolism: 11, 5
- Folate metabolism: 11, 8
- Arginine and proline metabolism: 10, 11
- Alanine and aspartate metabolism: 10, 17
- NAD metabolism: 10, 8
- Purine catabolism: 9, 7
- Fatty acid oxidation: 8, 4
- CoA synthesis: 8, 7
- Butanoate metabolism: 7, 4
- Citric acid cycle: 6, 5
- Vitamin B12 metabolism: 5, 2
- Heme synthesis: 5, 5
- Glutamate metabolism: 5, 5
- Vitamin B6 metabolism: 4, 3
- Glutathione metabolism: 4, 6
- Urea cycle: 4, 3
- Nucleotide salvage pathway: 4, 4
- Lysine metabolism: 4, 4
- Fructose and mannose metabolism: 4, 11
- Vitamin B2 metabolism: 4, 3
- Bile acid metabolism: 4, 1
- Glyoxylate and dicarboxylate metabolism: 4, 3
- Tyrosine metabolism: 4, 2
- Cholesterol metabolism: 3, 2
- Propanoate metabolism: 3, 8
- Methane metabolism: 2, 2
- Beta-alanine metabolism: 2, 1
- Tryptophan metabolism: 2, 2
- Reactions with no subsystem: 2, 8
- Biotin metabolism: 2, 3
- Nucleotide sugar metabolism: 2, 3
- Galactose metabolism: 2, 1
- tRNA Charging: 2, 2
- Pentose and glucuronate interconversions: 2, 2
- Thiamine metabolism: 2, 2
- Phosphonate and phosphinate metabolism: 1, 1
- Drug metabolism: 1, 1
- Miscellaneous: 1, 0
- Ubiquinone and other terpenoid-quinone biosynthesis: 1, 1
- Oxidative phosphorylation: 1, 2
- Naphthalene degradation: 1, 1
- Lipopolysaccharide biosynthesis: 1, 2
- ROS detoxification: 1, 2
- Sulfur metabolism: 1, 3
- Unassigned: 1, 2

Biomass reaction biomass525: 0.0078094 acyl carrier protein + 0.092476 Peptidoglycan polymer (n subunits) + 0.50006 L-alanine + 0.0078094 S-Adenosyl-L-methionine + 0.28827 L-arginine + 0.23468 L-asparagine + 0.23468 L-aspartate + 40.1701 ATP + 0.0078094 calcium(2+) + 0.0078094 Chloride + 0.0078094 Coenzyme A + 0.0078094 Co2+ + 0.12988 CTP + 0.0078094 Cu2+ + 0.08898 L-cysteine + 0.011747 dATP + 0.011747 dCTP + 0.011747 dGTP + DNA replication + 0.011747 dTTP + 0.0078094 Flavin adenine dinucleotide oxidized + 0.0078094 Fe2+ + 0.0078094 Fe3+ + 0.25601 L-glutamine + 0.25601 L-glutamate + 0.5958 Glycine + 0.001806 glycerol teichoic acid (n=45), linked, unsubstituted + 0.001806 glycerol teichoic acid (n=45), linked, D-ala substituted + 0.001806 glycerol teichoic acid (n=45), linked, glucose substituted + 0.2091 GTP + 34.7965 Water + 0.092623 L-histidine + 0.28255 L-isoleucine + 0.0078094 potassium + 0.43866 L-leucine + 0.33355 L-lysine + 0.14934 L-methionine + 0.0078094 magnesium + 0.0078094 Mn2+ + 0.0078094 Nicotinamide adenine dinucleotide + 0.0078094 Nicotinamide adenine dinucleotide phosphate + 0.18056 L-phenylalanine + 0.21543 L-proline + Protein biosynthesis + 0.0078094 Pyridoxal 5-phosphate + 0.0078094 Riboflavin + RNA transcription + 0.2097 L-serine + 0.0078094 sulfate + 0.001885 minor teichoic acid (acetylgalactosamine glucose phosphate, n=30) + 0.001806 teichuronic acid (GlcA + GalNac, 45 repeating unit) + 0.24665 L-threonine + 0.055157 L-tryptophan + 0.13425 L-tyrosine + 0.092476 Undecaprenyl diphosphate + 0.001806 UDP-D-glucuronate + 0.14027 UTP + 0.4116 L-valine + 0.0078094 Zinc => 0.092476 Peptidoglycan polymer (n-1 subunits) + 40 ADP + 0.0078094 apoprotein + Produced biomass + 40 proton + 39.9922 hydrogenphosphate + 0.6024 Diphosphate